A KEGG organism pathway
Organism: Acinetobacter baumannii AB5075-UW (Prokaryotes > Bacteria > other Gammaproteobacteria > Acinetobacter)
Derived from the reference map by orthology, which does not show that the pathway is active here.

[Reaction sequence 1]
Step 1: Pyruvate => (S)-2-Acetolactate. (S)-2-Acetolactate + CO2 <=> 2 Pyruvate (R00226, EC 2.2.1.6). Catalysed by acetolactate synthase I/II/III large subunit: ABUW_2941, ilvB (ABUW_3357); acetolactate synthase I/III small subunit: ilvN (ABUW_3356).
Step 2: (S)-2-Acetolactate <=> 3-Hydroxy-3-methyl-2-oxobutanoic acid (R05071, EC 1.1.1.86). Catalysed by ketol-acid reductoisomerase: ilvC (ABUW_3355).
Step 3: 3-Hydroxy-3-methyl-2-oxobutanoic acid => (R)-2,3-Dihydroxy-3-methylbutanoate. (R)-2,3-Dihydroxy-3-methylbutanoate + NADP+ <=> 3-Hydroxy-3-methyl-2-oxobutanoic acid + NADPH + H+ (R04440, EC 1.1.1.86). Catalysed by ketol-acid reductoisomerase: ilvC.
* Alternative to steps 2-3: (S)-2-Acetolactate => (R)-2,3-Dihydroxy-3-methylbutanoate. (R)-2,3-Dihydroxy-3-methylbutanoate + NADP+ <=> (S)-2-Acetolactate + NADPH + H+ (R04439, EC 1.1.1.86). Catalysed by ketol-acid reductoisomerase: ilvC.
Step 4: (R)-2,3-Dihydroxy-3-methylbutanoate => 3-Methyl-2-oxobutanoic acid. (R)-2,3-Dihydroxy-3-methylbutanoate <=> 3-Methyl-2-oxobutanoic acid + H2O (R04441, EC 4.2.1.9). Catalysed by dihydroxy-acid dehydratase: ilvD (ABUW_0026).
Step 5: 3-Methyl-2-oxobutanoic acid <=> L-Valine. L-Valine + 2-Oxoglutarate <=> 3-Methyl-2-oxobutanoic acid + L-Glutamate (R01214, EC 2.6.1.42). Catalysed by branched-chain amino acid aminotransferase: ilvE (ABUW_0587).
Step 6: New starting compound: 2-Oxobutanoate => (S)-2-Aceto-2-hydroxybutanoate. Pyruvate + 2-Oxobutanoate <=> (S)-2-Aceto-2-hydroxybutanoate + CO2 (R08648, EC 2.2.1.6). Catalysed by acetolactate synthase I/II/III large subunit: ABUW_2941, ilvB; acetolactate synthase I/III small subunit: ilvN.
Step 7: (S)-2-Aceto-2-hydroxybutanoate <=> (R)-3-Hydroxy-3-methyl-2-oxopentanoate (R05069, EC 1.1.1.86). Catalysed by ketol-acid reductoisomerase: ilvC.
Step 8: (R)-3-Hydroxy-3-methyl-2-oxopentanoate => (R)-2,3-Dihydroxy-3-methylpentanoate. (R)-2,3-Dihydroxy-3-methylpentanoate + NADP+ <=> (R)-3-Hydroxy-3-methyl-2-oxopentanoate + NADPH + H+ (R05068, EC 1.1.1.86). Catalysed by ketol-acid reductoisomerase: ilvC.
Step 9: (R)-2,3-Dihydroxy-3-methylpentanoate => (S)-3-Methyl-2-oxopentanoic acid. (R)-2,3-Dihydroxy-3-methylpentanoate <=> (S)-3-Methyl-2-oxopentanoic acid + H2O (R05070, EC 4.2.1.9). Catalysed by dihydroxy-acid dehydratase: ilvD.
Step 10: (S)-3-Methyl-2-oxopentanoic acid <=> L-Isoleucine. L-Isoleucine + 2-Oxoglutarate <=> (S)-3-Methyl-2-oxopentanoic acid + L-Glutamate (R02199, EC 2.6.1.42). Catalysed by branched-chain amino acid aminotransferase: ilvE.

[Reaction sequence 2]
Step 1: Oxaloacetate + Acetyl-CoA => Citrate. Citrate + CoA <=> Acetyl-CoA + H2O + Oxaloacetate (R00351, EC 2.3.3.1, 2.3.3.5). Catalysed by citrate synthase: gltA (ABUW_0867); 2-methylcitrate synthase: prpC (ABUW_3807).
Step 2: Citrate => Isocitrate. Citrate <=> cis-Aconitate + H2O (R01325, EC 4.2.1.3). Catalysed by aconitate hydratase 2 / 2-methylisocitrate dehydratase: acnB (ABUW_1593); aconitate hydratase A / 2-methylisocitrate dehydratase: acnA (ABUW_3346). Then: Isocitrate <=> cis-Aconitate + H2O (R01900, EC 4.2.1.3). Catalysed by aconitate hydratase 2 / 2-methylisocitrate dehydratase: acnB; aconitate hydratase A / 2-methylisocitrate dehydratase: acnA. Alternatively: Citrate <=> Isocitrate (R01324, EC 4.2.1.3). Catalysed by aconitate hydratase 2 / 2-methylisocitrate dehydratase: acnB; aconitate hydratase A / 2-methylisocitrate dehydratase: acnA.
Step 3: Isocitrate => 2-Oxoglutarate. Isocitrate + NADP+ <=> Oxalosuccinate + NADPH + H+ (R01899, EC 1.1.1.42). Catalysed by isocitrate dehydrogenase: idh (ABUW_1072), icd (ABUW_1074). Then: Oxalosuccinate <=> 2-Oxoglutarate + CO2 (R00268, EC 1.1.1.42). Catalysed by isocitrate dehydrogenase: idh, icd. Alternatively: Isocitrate + NADP+ <=> 2-Oxoglutarate + CO2 + NADPH + H+ (R00267, EC 1.1.1.42). Catalysed by isocitrate dehydrogenase: idh, icd.

[Reaction sequence 3]
Step 1: L-Glutamate => N-Acetyl-L-glutamate. Acetyl-CoA + L-Glutamate <=> CoA + N-Acetyl-L-glutamate (R00259, EC 2.3.1.1). Catalysed by glutamate N-acetyltransferase / amino-acid N-acetyltransferase: argJ (ABUW_3223); amino-acid N-acetyltransferase: argA (ABUW_3852).
Step 2: N-Acetyl-L-glutamate => N-Acetyl-L-glutamate 5-phosphate. ATP + N-Acetyl-L-glutamate <=> ADP + N-Acetyl-L-glutamate 5-phosphate (R02649, EC 2.7.2.8). Catalysed by acetylglutamate kinase: argB (ABUW_3040).
Step 3: N-Acetyl-L-glutamate 5-phosphate => N-Acetyl-L-glutamate 5-semialdehyde. N-Acetyl-L-glutamate 5-semialdehyde + Orthophosphate + NADP+ <=> N-Acetyl-L-glutamate 5-phosphate + NADPH + H+ (R03443, EC 1.2.1.38). Catalysed by N-acetyl-gamma-glutamyl-phosphate reductase: argC (ABUW_1811).
Step 4: N-Acetyl-L-glutamate 5-semialdehyde => N-Acetylornithine. N-Acetylornithine + 2-Oxoglutarate <=> N-Acetyl-L-glutamate 5-semialdehyde + L-Glutamate (R02283, EC 2.6.1.11). Catalysed by acetylornithine/N-succinyldiaminopimelate aminotransferase: argD (ABUW_1782).
Step 5: N-Acetylornithine => L-Ornithine. N-Acetylornithine + L-Glutamate <=> L-Ornithine + N-Acetyl-L-glutamate (R02282, EC 2.3.1.35). Catalysed by glutamate N-acetyltransferase / amino-acid N-acetyltransferase: argJ.

[Reaction sequence 4]
Step 1: 3-Methyl-2-oxobutanoic acid + Acetyl-CoA => alpha-Isopropylmalate. alpha-Isopropylmalate + CoA <=> Acetyl-CoA + 3-Methyl-2-oxobutanoic acid + H2O (R01213, EC 2.3.3.13). Catalysed by 2-isopropylmalate synthase: leuA (ABUW_3405).
Step 2: alpha-Isopropylmalate => (2R,3S)-3-Isopropylmalate. alpha-Isopropylmalate <=> 2-Isopropylmaleate + H2O (R03968, EC 4.2.1.33). Catalysed by 3-isopropylmalate/(R)-2-methylmalate dehydratase large subunit: leuC (ABUW_3463); 3-isopropylmalate/(R)-2-methylmalate dehydratase small subunit: leuD (ABUW_3462). Then: (2R,3S)-3-Isopropylmalate <=> 2-Isopropylmaleate + H2O (R04001, EC 4.2.1.33). Catalysed by 3-isopropylmalate/(R)-2-methylmalate dehydratase large subunit: leuC; 3-isopropylmalate/(R)-2-methylmalate dehydratase small subunit: leuD.
Step 3: (2R,3S)-3-Isopropylmalate => 4-Methyl-2-oxopentanoate. (2R,3S)-3-Isopropylmalate + NAD+ <=> (2S)-2-Isopropyl-3-oxosuccinate + NADH + H+ (R04426, EC 1.1.1.85). Catalysed by 3-isopropylmalate dehydrogenase: leuB (ABUW_3460). Then: 4-Methyl-2-oxopentanoate + CO2 <=> (2S)-2-Isopropyl-3-oxosuccinate (R01652). Non-enzymatic.

[Reaction sequence 5 (genes listed for only part of it)]
Step 1: L-Aspartate => 4-Phospho-L-aspartate. ATP + L-Aspartate <=> ADP + 4-Phospho-L-aspartate (R00480, EC 2.7.2.4). Catalysed by aspartate kinase: lysC (ABUW_2749).
Step 2: 4-Phospho-L-aspartate => L-Aspartate 4-semialdehyde. L-Aspartate 4-semialdehyde + Orthophosphate + NADP+ <=> 4-Phospho-L-aspartate + NADPH + H+ (R02291, EC 1.2.1.11). Catalysed by aspartate-semialdehyde dehydrogenase: asd (ABUW_3451).
Step 3: L-Aspartate 4-semialdehyde => L-2,4-Diaminobutanoate. L-Glutamate + L-Aspartate 4-semialdehyde <=> 2-Oxoglutarate + L-2,4-Diaminobutanoate (R06977, EC 2.6.1.76). Catalysed by diaminobutyrate-2-oxoglutarate transaminase: dat (ABUW_1109).
Step 4: L-2,4-Diaminobutanoate => N(gamma)-Acetyldiaminobutyrate. Reaction R06978. No gene is listed for this step.
Step 5: N(gamma)-Acetyldiaminobutyrate => Ectoine. Reaction R06979. No gene is listed for this step.

[Reaction sequence 6 (genes listed for only part of it)]
Step 1: Pyruvate => (R)-2-Methylmalate. Reaction R07399. No gene is listed for this step.
Step 2: (R)-2-Methylmalate => 2-Methylmaleate. (R)-2-Methylmalate <=> 2-Methylmaleate + H2O (R03896, EC 4.2.1.35). Catalysed by 3-isopropylmalate/(R)-2-methylmalate dehydratase large subunit: leuC; 3-isopropylmalate/(R)-2-methylmalate dehydratase small subunit: leuD.
Step 3: 2-Methylmaleate => D-erythro-3-Methylmalate. 2-Methylmaleate + H2O <=> D-erythro-3-Methylmalate (R03898, EC 4.2.1.35). Catalysed by 3-isopropylmalate/(R)-2-methylmalate dehydratase large subunit: leuC; 3-isopropylmalate/(R)-2-methylmalate dehydratase small subunit: leuD.
Step 4: D-erythro-3-Methylmalate => 2-Oxobutanoate. 2-Oxobutanoate + CO2 + NADH + H+ <=> D-erythro-3-Methylmalate + NAD+ (R00994, EC 1.1.1.85). Catalysed by 3-isopropylmalate dehydrogenase: leuB.

[Further reactions]
* 2-Oxoglutarate <=> L-Glutamate. L-Alanine + 2-Oxoglutarate <=> Pyruvate + L-Glutamate (R00258, EC 2.6.1.2). Catalysed by alanine-synthesizing transaminase: ABUW_2357.
* Links 2-Oxoglutarate + L-Phenylalanine and L-Glutamate + Phenylpyruvate. L-Phenylalanine + 2-Oxoglutarate <=> Phenylpyruvate + L-Glutamate (R00694, EC 2.6.1.1). Catalysed by aspartate aminotransferase: aspC (ABUW_1043).
* Links 2-Oxoglutarate + L-Tyrosine and L-Glutamate + 3-(4-Hydroxyphenyl)pyruvate. L-Tyrosine + 2-Oxoglutarate <=> 3-(4-Hydroxyphenyl)pyruvate + L-Glutamate (R00734, EC 2.6.1.1). Catalysed by aspartate aminotransferase: aspC.
* 2-Oxoglutarate => Succinyl-CoA. 2-Oxoglutarate + CoA + NAD+ <=> Succinyl-CoA + CO2 + NADH + H+ (R08549, EC 1.2.1.105). Catalysed by 2-oxoglutarate dehydrogenase E1 component: sucA (ABUW_0872); dihydrolipoyl dehydrogenase: ABUW_0513, lpdA1 (ABUW_0874), lpdA2 (ABUW_2128); 2-oxoglutarate dehydrogenase E2 component (dihydrolipoamide succinyltransferase): sucB (ABUW_0873).
* 2-Oxoadipate => Glutaryl-CoA. 2-Oxoadipate + CoA + NAD+ <=> Glutaryl-CoA + CO2 + NADH + H+ (R01933, EC 1.2.1.-). Catalysed by dihydrolipoyl dehydrogenase: ABUW_0513, lpdA1, lpdA2; 2-oxoglutarate dehydrogenase E2 component (dihydrolipoamide succinyltransferase): sucB.
* Pyruvate => Acetyl-CoA. Pyruvate + CoA + NAD+ <=> Acetyl-CoA + CO2 + NADH + H+ (R00209, EC 1.2.1.104). Catalysed by pyruvate dehydrogenase E1 component: aceE (ABUW_0155); dihydrolipoyl dehydrogenase: ABUW_0513, lpdA1, lpdA2; pyruvate dehydrogenase E2 component (dihydrolipoyllysine-residue acetyltransferase): aceF (ABUW_0156), acoC (ABUW_2129).
* 3-Methyl-2-oxobutanoic acid => 2-Methylpropanoyl-CoA. 3-Methyl-2-oxobutanoic acid + CoA + NAD+ <=> 2-Methylpropanoyl-CoA + CO2 + NADH + H+ (R01210, EC 1.2.1.25). Catalysed by dihydrolipoyl dehydrogenase: ABUW_0513, lpdA1, lpdA2.
* 2-Oxobutanoate <=> (S)-2-Aminobutanoate. (S)-2-Aminobutanoate + 2-Oxoglutarate <=> 2-Oxobutanoate + L-Glutamate (R10991, EC 2.6.1.42). Catalysed by branched-chain amino acid aminotransferase: ilvE.
* (S)-3-Methyl-2-oxopentanoic acid => (S)-2-Methylbutanoyl-CoA. (S)-3-Methyl-2-oxopentanoic acid + CoA + NAD+ <=> (S)-2-Methylbutanoyl-CoA + CO2 + NADH + H+ (R03171, EC 1.2.1.25). Catalysed by dihydrolipoyl dehydrogenase: ABUW_0513, lpdA1, lpdA2.
* Oxaloacetate <=> L-Aspartate. L-Aspartate + 2-Oxoglutarate <=> Oxaloacetate + L-Glutamate (R00355, EC 2.6.1.1). Catalysed by aspartate aminotransferase: aspC.
* alpha-Isopropylmalate => (2R,3S)-3-Isopropylmalate. (2R,3S)-3-Isopropylmalate <=> alpha-Isopropylmalate (R10170, EC 4.2.1.33). Catalysed by 3-isopropylmalate/(R)-2-methylmalate dehydratase large subunit: leuC; 3-isopropylmalate/(R)-2-methylmalate dehydratase small subunit: leuD.
* (2R,3S)-3-Isopropylmalate => 4-Methyl-2-oxopentanoate. (2R,3S)-3-Isopropylmalate + NAD+ <=> 4-Methyl-2-oxopentanoate + CO2 + NADH + H+ (R10052, EC 1.1.1.85). Catalysed by 3-isopropylmalate dehydrogenase: leuB.
* 4-Methyl-2-oxopentanoate <=> L-Leucine. L-Leucine + 2-Oxoglutarate <=> 4-Methyl-2-oxopentanoate + L-Glutamate (R01090, EC 2.6.1.42). Catalysed by branched-chain amino acid aminotransferase: ilvE.
* 4-Methyl-2-oxopentanoate => 3-Methylbutanoyl-CoA. 4-Methyl-2-oxopentanoate + CoA + NAD+ <=> 3-Methylbutanoyl-CoA + CO2 + NADH + H+ (R01651, EC 1.2.1.25). Catalysed by dihydrolipoyl dehydrogenase: ABUW_0513, lpdA1, lpdA2.
* 2-(2'-Methylthio)ethylmalic acid <=> 3-(2'-Methylthio)ethylmalic acid (R08620, EC 4.2.1.170). Catalysed by 3-isopropylmalate/(R)-2-methylmalate dehydratase large subunit: leuC.
* Links 2-Oxo-5-methylthiopentanoic acid and Homomethionine. 2-Oxo-5-methylthiopentanoic acid + L-Amino acid <=> Homomethionine + 2-Oxo acid (R08622, EC 2.6.1.-). Catalysed by branched-chain amino acid aminotransferase: ilvE.
* 2-(3'-Methylthio)propylmalic acid <=> 3-(3'-Methylthio)propylmalic acid (R08624, EC 4.2.1.170). Catalysed by 3-isopropylmalate/(R)-2-methylmalate dehydratase large subunit: leuC.
* Links 2-Oxo-6-methylthiohexanoic acid and Dihomomethionine. 2-Oxo-6-methylthiohexanoic acid + L-Amino acid <=> Dihomomethionine + 2-Oxo acid (R08626, EC 2.6.1.-). Catalysed by branched-chain amino acid aminotransferase: ilvE.
* 2-(4'-Methylthio)butylmalic acid <=> 3-(4'-Methylthio)butylmalic acid (R08628, EC 4.2.1.170). Catalysed by 3-isopropylmalate/(R)-2-methylmalate dehydratase large subunit: leuC.
* 2-(5'-Methylthio)pentylmalic acid <=> 3-(5'-Methylthio)pentylmalic acid (R08634, EC 4.2.1.170). Catalysed by 3-isopropylmalate/(R)-2-methylmalate dehydratase large subunit: leuC.
* 2-(6'-Methylthio)hexylmalic acid <=> 3-(6'-Methylthio)hexylmalic acid (R08641, EC 4.2.1.170). Catalysed by 3-isopropylmalate/(R)-2-methylmalate dehydratase large subunit: leuC.
* 2-(7'-Methylthio)heptylmalic acid <=> 3-(7'-Methylthio)heptylmalic acid (R08645, EC 4.2.1.170). Catalysed by 3-isopropylmalate/(R)-2-methylmalate dehydratase large subunit: leuC.

This pathway is 2-Oxocarboxylic acid metabolism - Acinetobacter baumannii AB5075-UW.
KEGG pathway aban01210
Class: Pathway map

[Modules complete in this genome]
* Valine/isoleucine biosynthesis, pyruvate => valine / 2-oxobutanoate => isoleucine (M00019)
* Ornithine biosynthesis, glutamate => ornithine (M00028)
* Citrate cycle, first carbon oxidation, oxaloacetate => 2-oxoglutarate (M00010)
* Citrate cycle, second carbon oxidation, 2-oxoglutarate => oxaloacetate (M00011)
* Leucine biosynthesis, 2-oxoisovalerate => 2-oxoisocaproate (M00432)
* Pyruvate oxidation, pyruvate => acetyl-CoA (M00307)
